Transport, Inner Membrane in Streptococcus parasanguinis ATCC 15912
Subsystem of EMBL GEMs Streptococcus parasanguinis ATCC 15912, a genome-scale metabolic model of Streptococcus parasanguinis ATCC 15912. It holds 40 reactions and 24 genes.
The model file names no subsystems; reactions are grouped by the subsystem or pathway that their identifiers have in BiGG, VMH, KEGG or MetaCyc, so a group may be only a fragment of its pathway.

1. 1,2 diacylglycerol transport via flipping (periplasm to cytoplasm, n-C18:1) (12DGR181tipp)
   1,2-Diacyl-sn-glycerol (dioctadec-11-enoyl, n-C18:1) [periplasm] → 1,2-Diacyl-sn-glycerol (dioctadec-11-enoyl, n-C18:1) [cytosol]

2. (R)-Propane-1,2-diol facilitated transport (periplasm) (12PPDRtpp)
   (R)-Propane-1,2-diol [periplasm] ⇌ (R)-Propane-1,2-diol [cytosol]

3. 2-Acyl-sn-glycero-3-phosphatidate (n-C12:0) transporter via facilitated diffusion (periplasm) (2AGPA120tipp)
   2-dodecanoyl-sn-glycerol 3-phosphate [periplasm] → 2-dodecanoyl-sn-glycerol 3-phosphate [cytosol]

4. 2-Acyl-sn-glycero-3-phosphatidate (n-C14:0) transporter via facilitated diffusion (periplasm) (2AGPA140tipp)
   2-tetradecanoyl-sn-glycerol 3-phosphate [periplasm] → 2-tetradecanoyl-sn-glycerol 3-phosphate [cytosol]

5. 2-Acyl-sn-glycero-3-phosphatidate (n-C16:1) transporter via facilitated diffusion (periplasm) (2AGPA161tipp)
   2-hexadec-9-enoyl-sn-glycerol 3-phosphate [periplasm] → 2-hexadec-9-enoyl-sn-glycerol 3-phosphate [cytosol]

6. 2-Acyl-sn-glycero-3-phosphatidate (n-C18:0) transporter via facilitated diffusion (periplasm) (2AGPA180tipp)
   2-octadecanoyl-sn-glycerol 3-phosphate [periplasm] → 2-octadecanoyl-sn-glycerol 3-phosphate [cytosol]

7. 2-Acyl-sn-glycero-3-phosphoethanolamine (n-C14:1) transporter via facilitated diffusion (periplasm) (2AGPE141tipp)
   2-Acyl-sn-glycero-3-phosphoethanolamine (n-C14:1) [periplasm] → 2-Acyl-sn-glycero-3-phosphoethanolamine (n-C14:1) [cytosol]

8. 4 hydroxyphenylacetate transport in via proton symport periplasm (4HOXPACt2pp)
   H+ [periplasm] + 4-Hydroxyphenylacetate [periplasm] → H+ [cytosol] + 4-Hydroxyphenylacetate [cytosol]
   Genes: HMPREF0833_RS02525

9. Adenine transport via proton symport (reversible) (periplasm) (ADEt2rpp)
   Adenine [periplasm] + H+ [periplasm] ⇌ Adenine [cytosol] + H+ [cytosol]
   Genes: HMPREF0833_RS09845

10. Arginine/agmatine antiport (periplasm) (ARGAGMt7pp)
   Agmatine [cytosol] + L-Arginine [periplasm] ⇌ L-Arginine [cytosol] + Agmatine [periplasm]
   Genes: HMPREF0833_RS05665

11. Calcium transport via ABC system (periplasm) (CA2abcpp), EC 3.6.3.8
   ATP [cytosol] + H2O [cytosol] + Calcium [periplasm] → ADP [cytosol] + Calcium [cytosol] + H+ [cytosol] + Phosphate [cytosol]
   Genes: HMPREF0833_RS04660

12. Cellobiose transport via PEPPyr PTS (CELBpts)
   Phosphoenolpyruvate [cytosol] + Cellobiose [extracellular space] → Pyruvate [cytosol] + 6pgg c [cytosol]
   Genes: (HMPREF0833_RS01050 and ptsP and HMPREF0833_RS08600) or (HMPREF0833_RS01735 and HMPREF0833_RS01050 and ptsP and HMPREF0833_RS01745 and HMPREF0833_RS08600) or (HMPREF0833_RS01050 and ptsP and HMPREF0833_RS01745 and HMPREF0833_RS08595 and HMPREF0833_RS01740)

13. L-carnitine outward transport (H+ antiport) (CRNt2rpp)
   L-Carnitine [periplasm] + H+ [periplasm] ⇌ L-Carnitine [cytosol] + H+ [cytosol]

14. L-cysteine uptake via ABC system (periplasm) (CYSabcpp), EC 3.6.3.21
   ATP [cytosol] + H2O [cytosol] + L-Cysteine [periplasm] → ADP [cytosol] + L-Cysteine [cytosol] + H+ [cytosol] + Phosphate [cytosol]
   Genes: HMPREF0833_RS08725 and HMPREF0833_RS01315 and HMPREF0833_RS10000

15. D-arabinose transport via proton antiport (periplasm) (DARBt3ipp)
   H+ [periplasm] + D Arabinose [cytosol] → H+ [cytosol] + D Arabinose [periplasm]
   Genes: HMPREF0833_RS05510

16. Formamide transport (FOAMtrpp)
   Formamide [cytosol] ⇌ Formamide [periplasm]

17. H2O transport via diffusion (periplasm) (H2Otpp)
   H2O [periplasm] ⇌ H2O [cytosol]
   Genes: none (spontaneous)

18. Phosphatidate transport via ABC system (n-C12:0, periplasm) (PA120abcpp)
   ATP [cytosol] + H2O [cytosol] + 1,2-didodecanoyl-sn-glycerol 3-phosphate [cytosol] → ADP [cytosol] + H+ [cytosol] + Phosphate [cytosol] + 1,2-didodecanoyl-sn-glycerol 3-phosphate [periplasm]
   Genes: HMPREF0833_RS02700 or HMPREF0833_RS05475

19. Phosphatidate transport via ABC system (n-C14:0, periplasm) (PA140abcpp)
   ATP [cytosol] + H2O [cytosol] + 1,2-ditetradecanoyl-sn-glycerol 3-phosphate [cytosol] → ADP [cytosol] + H+ [cytosol] + Phosphate [cytosol] + 1,2-ditetradecanoyl-sn-glycerol 3-phosphate [periplasm]
   Genes: HMPREF0833_RS02700 or HMPREF0833_RS05475

20. Phosphatidate transport via ABC system (n-C16:0, periplasm) (PA160abcpp)
   ATP [cytosol] + H2O [cytosol] + 1,2-dihexadecanoyl-sn-glycerol 3-phosphate [cytosol] → ADP [cytosol] + H+ [cytosol] + Phosphate [cytosol] + 1,2-dihexadecanoyl-sn-glycerol 3-phosphate [periplasm]
   Genes: HMPREF0833_RS02700 or HMPREF0833_RS05475

21. Phosphatidate transport via ABC system (n-C16:1, periplasm) (PA161abcpp)
   ATP [cytosol] + H2O [cytosol] + 1,2-dihexadec-9-enoyl-sn-glycerol 3-phosphate [cytosol] → ADP [cytosol] + H+ [cytosol] + Phosphate [cytosol] + 1,2-dihexadec-9-enoyl-sn-glycerol 3-phosphate [periplasm]
   Genes: HMPREF0833_RS02700 or HMPREF0833_RS05475

22. Phosphatidate transport via ABC system (n-C18:0, periplasm) (PA180abcpp)
   ATP [cytosol] + H2O [cytosol] + 1,2-dioctadecanoyl-sn-glycerol 3-phosphate [cytosol] → ADP [cytosol] + H+ [cytosol] + Phosphate [cytosol] + 1,2-dioctadecanoyl-sn-glycerol 3-phosphate [periplasm]
   Genes: HMPREF0833_RS02700 or HMPREF0833_RS05475

23. Phosphatidate transport via ABC system (n-C18:1, periplasm) (PA181abcpp)
   ATP [cytosol] + H2O [cytosol] + 1,2-dioctadec-11-enoyl-sn-glycerol 3-phosphate [cytosol] → ADP [cytosol] + H+ [cytosol] + Phosphate [cytosol] + 1,2-dioctadec-11-enoyl-sn-glycerol 3-phosphate [periplasm]
   Genes: HMPREF0833_RS02700 or HMPREF0833_RS05475

24. Phosphatidylethanolamine transport via ABC system (n-C12:0, periplasm) (PE120abcpp)
   ATP [cytosol] + H2O [cytosol] + Phosphatidylethanolamine (didodecanoyl, n-C12:0) [cytosol] → ADP [cytosol] + H+ [cytosol] + Phosphate [cytosol] + Phosphatidylethanolamine (didodecanoyl, n-C12:0) [periplasm]
   Genes: HMPREF0833_RS02700 or HMPREF0833_RS05475 or HMPREF0833_RS02705

25. Phosphatidylethanolamine transport via ABC system (n-C14:0, periplasm) (PE140abcpp)
   ATP [cytosol] + H2O [cytosol] + Phosphatidylethanolamine (ditetradecanoyl, n-C14:0) [cytosol] → ADP [cytosol] + H+ [cytosol] + Phosphate [cytosol] + Phosphatidylethanolamine (ditetradecanoyl, n-C14:0) [periplasm]
   Genes: HMPREF0833_RS02700 or HMPREF0833_RS05475

26. Phosphatidylethanolamine transport via ABC system (n-C14:1, periplasm) (PE141abcpp)
   ATP [cytosol] + H2O [cytosol] + Phosphatidylethanolamine (ditetradec-7-enoyl, n-C14:1) [cytosol] → ADP [cytosol] + H+ [cytosol] + Phosphate [cytosol] + Phosphatidylethanolamine (ditetradec-7-enoyl, n-C14:1) [periplasm]
   Genes: HMPREF0833_RS02700 or HMPREF0833_RS05475

27. Phosphatidylethanolamine transport via ABC system (n-C16:0, periplasm) (PE160abcpp)
   ATP [cytosol] + H2O [cytosol] + Phosphatidylethanolamine (dihexadecanoyl, n-C16:0) [cytosol] → ADP [cytosol] + H+ [cytosol] + Phosphate [cytosol] + Phosphatidylethanolamine (dihexadecanoyl, n-C16:0) [periplasm]
   Genes: HMPREF0833_RS02700 or HMPREF0833_RS05475 or HMPREF0833_RS02705

28. Phosphatidylethanolamine transport via ABC system (n-C18:0, periplasm) (PE180abcpp)
   ATP [cytosol] + H2O [cytosol] + Phosphatidylethanolamine (dioctadecanoyl, n-C18:0) [cytosol] → ADP [cytosol] + H+ [cytosol] + Phosphate [cytosol] + Phosphatidylethanolamine (dioctadecanoyl, n-C18:0) [periplasm]
   Genes: HMPREF0833_RS02700 or HMPREF0833_RS05475 or HMPREF0833_RS02705

29. Phosphatidylethanolamine transport via ABC system (n-C18:1, periplasm) (PE181abcpp)
   ATP [cytosol] + H2O [cytosol] + Phosphatidylethanolamine (dioctadec-11-enoyl, n-C18:1) [cytosol] → ADP [cytosol] + H+ [cytosol] + Phosphate [cytosol] + Phosphatidylethanolamine (dioctadec-11-enoyl, n-C18:1) [periplasm]
   Genes: HMPREF0833_RS02700 or HMPREF0833_RS05475 or HMPREF0833_RS02705

30. Putrescine transport via ABC system (periplasm) (PTRCabcpp), EC 3.6.3.31
   ATP [cytosol] + H2O [cytosol] + Putrescine [periplasm] → ADP [cytosol] + H+ [cytosol] + Phosphate [cytosol] + Putrescine [cytosol]
   Genes: HMPREF0833_RS08460

31. D-ribose transport via ABC system (periplasm) (RIBabcpp), EC 3.6.3.17
   ATP [cytosol] + H2O [cytosol] + D-Ribose [periplasm] → ADP [cytosol] + H+ [cytosol] + Phosphate [cytosol] + D-Ribose [cytosol]
   Genes: HMPREF0833_RS03290

32. Salmochelin S4 transport via ABC system periplasm (SALCHS4abcpp)
   ATP [cytosol] + H2O [cytosol] + Salmochelin-S4 [cytosol] → ADP [cytosol] + H+ [cytosol] + Phosphate [cytosol] + Salmochelin-S4 [periplasm]
   Genes: HMPREF0833_RS06080

33. Salicin transport via PEPPyr  periplasm (SALCptspp)
   Phosphoenolpyruvate [cytosol] + Salicin [periplasm] → Pyruvate [cytosol] + Salicin 6-phosphate [cytosol]

34. L-serine reversible transport via proton symport (periplasm) (SERt2rpp)
   H+ [periplasm] + L-Serine [periplasm] ⇌ H+ [cytosol] + L-Serine [cytosol]

35. L-serine via sodium symport (periplasm) (SERt4pp)
   Sodium [periplasm] + L-Serine [periplasm] → Sodium [cytosol] + L-Serine [cytosol]
   Genes: sstT

36. Sucrose transport via PEP:Pyr  (periplasm) (SUCptspp)
   Phosphoenolpyruvate [cytosol] + Sucrose [periplasm] → Pyruvate [cytosol] + Sucrose 6-phosphate [cytosol]
   Genes: HMPREF0833_RS05500

37. L-threonine reversible transport via proton symport (periplasm) (THRt2rpp)
   H+ [periplasm] + L-Threonine [periplasm] ⇌ H+ [cytosol] + L-Threonine [cytosol]

38. L-threonine  via sodium symport (periplasm) (THRt4pp)
   Sodium [periplasm] + L-Threonine [periplasm] → Sodium [cytosol] + L-Threonine [cytosol]
   Genes: sstT

39. Glutathione export via ABC system (cytoplasm to periplasm) (GTHRDabc2pp)
   ATP [cytosol] + Reduced glutathione [cytosol] + H2O [cytosol] → ADP [cytosol] + H+ [cytosol] + Phosphate [cytosol] + Reduced glutathione [periplasm]
   Genes: HMPREF0833_RS03255

40. Reduced glutathione via ABC system (periplasm) (GTHRDabcpp)
   ATP [cytosol] + H2O [cytosol] + Reduced glutathione [periplasm] → ADP [cytosol] + Reduced glutathione [cytosol] + H+ [cytosol] + Phosphate [cytosol]

Genes: HMPREF0833_RS02525, HMPREF0833_RS09845, HMPREF0833_RS05665, HMPREF0833_RS04660, HMPREF0833_RS01050, ptsP, HMPREF0833_RS08600, HMPREF0833_RS01735, HMPREF0833_RS01745, HMPREF0833_RS08595, HMPREF0833_RS01740, HMPREF0833_RS08725, HMPREF0833_RS01315, HMPREF0833_RS10000, HMPREF0833_RS05510, HMPREF0833_RS03255, HMPREF0833_RS02700, HMPREF0833_RS05475, HMPREF0833_RS02705, HMPREF0833_RS08460, HMPREF0833_RS03290, HMPREF0833_RS06080, sstT, HMPREF0833_RS05500